A KEGG organism pathway
Organism: Klebsiella aerogenes EA1509E (Prokaryotes > Bacteria > Enterobacteria > Klebsiella)
Projected from a reference pathway through KEGG orthologs, so not all of it need apply to this organism.

Reactions
- Chorismate <=> Isochorismate (R01717, EC 5.4.4.2). Catalysed by isochorismate synthase: CCG31241; menaquinone-specific isochorismate synthase: CCG28949.
- Isochorismate => (2S,3S)-2,3-Dihydro-2,3-dihydroxybenzoate. Isochorismate + H2O <=> (2S,3S)-2,3-Dihydro-2,3-dihydroxybenzoate + Pyruvate (R03037, EC 3.3.2.1). Catalysed by bifunctional isochorismate lyase / aryl carrier protein: CCG31239.
- (2S,3S)-2,3-Dihydro-2,3-dihydroxybenzoate => 2,3-Dihydroxybenzoate. (2S,3S)-2,3-Dihydro-2,3-dihydroxybenzoate + NAD+ <=> 2,3-Dihydroxybenzoate + NADH + H+ (R01505, EC 1.3.1.28). Catalysed by 2,3-dihydro-2,3-dihydroxybenzoate dehydrogenase: CCG31238.
- 2,3-Dihydroxybenzoate => Enterochelin. 6 ATP + 3 2,3-Dihydroxybenzoate + 3 L-Serine <=> Enterochelin + 6 AMP + 6 Diphosphate (R07644, EC 6.3.2.14). Catalysed by bifunctional isochorismate lyase / aryl carrier protein: CCG31239; enterobactin synthetase component D / holo-[acyl-carrier protein] synthase: CCG29322; 2,3-dihydroxybenzoate---[aryl-carrier protein] ligase: CCG31240; L-serine---[L-seryl-carrier protein] ligase: CCG31248.
- Isochorismate => Salicylate. Isochorismate <=> Salicylate + Pyruvate (R06602, EC 4.2.99.21). Catalysed by salicylate synthetase: CCG29278.

Other genes on the map
- CCG29269: yersiniabactin salicyl-AMP ligase [K04783; EC 6.3.2.-]
- CCG29273: yersiniabactin nonribosomal peptide synthetase [K04784]
- CCG29271: yersiniabactin synthetase, thiazolinyl reductase component [K04785]
- CCG29272: yersiniabactin nonribosomal peptide/polyketide synthase [K04786]
- CCG31237: proofreading thioesterase EntH [K24147]

This pathway is Biosynthesis of siderophore group nonribosomal peptides - Klebsiella aerogenes EA1509E.
KEGG pathway ear01053
Class: Metabolism > Metabolism of terpenoids and polyketides
